Pathway: Biosynthesis of secondary metabolites - Meyerozyma guilliermondii (part 2 of 3)
KEGG pathway pgu01110
Organism: Meyerozyma guilliermondii (Eukaryotes > Fungi > Ascomycetes > Pichiomycetes)
Projected from a reference pathway through KEGG orthologs, so not all of it need apply to this organism.

## Further reactions
- 4alpha-Methyl-5alpha-ergosta-8,14,24(28)-trien-3beta-ol <=> 4alpha-Methylfecosterol. 4alpha-Methyl-5alpha-ergosta-8,14,24(28)-trien-3beta-ol + NADPH + H+ <=> 4alpha-Methylfecosterol + NADP+ (R07483, EC 1.3.1.70). Catalysed by Delta14-sterol reductase: PGUG_02536, PGUG_04548.
- OPC8-CoA <=> trans-2-Enoyl-OPC8-CoA. OPC8-CoA + FAD <=> trans-2-Enoyl-OPC8-CoA + FADH2 (R07888, EC 1.3.3.6). Catalysed by acyl-CoA oxidase: PGUG_00645, PGUG_00646, PGUG_01193.
- 3-Oxo-OPC8-CoA <=> OPC6-CoA. OPC6-CoA + Acetyl-CoA <=> CoA + 3-Oxo-OPC8-CoA (R07891, EC 2.3.1.16). Catalysed by acetyl-CoA acyltransferase 1: PGUG_01256, PGUG_01298.
- OPC6-CoA <=> trans-2-Enoyl-OPC6-CoA. OPC6-CoA + FAD <=> trans-2-Enoyl-OPC6-CoA + FADH2 (R07892, EC 1.3.3.6). Catalysed by acyl-CoA oxidase: PGUG_00645, PGUG_00646, PGUG_01193.
- 3-Oxo-OPC6-CoA <=> OPC4-CoA. OPC4-CoA + Acetyl-CoA <=> CoA + 3-Oxo-OPC6-CoA (R07895, EC 2.3.1.16). Catalysed by acetyl-CoA acyltransferase 1: PGUG_01256, PGUG_01298.
- OPC4-CoA <=> trans-2-Enoyl-OPC4-CoA. OPC4-CoA + FAD <=> trans-2-Enoyl-OPC4-CoA + FADH2 (R07896, EC 1.3.3.6). Catalysed by acyl-CoA oxidase: PGUG_00645, PGUG_00646, PGUG_01193.
- 3-Oxo-OPC4-CoA <=> (+)-7-Isojasmonic acid CoA. (+)-7-Isojasmonic acid CoA + Acetyl-CoA <=> CoA + 3-Oxo-OPC4-CoA (R07899, EC 2.3.1.16). Catalysed by acetyl-CoA acyltransferase 1: PGUG_01256, PGUG_01298.
- L-Glutamate <=> L-Glutamyl-tRNA(Glu). tRNA(Glu) + L-Glutamate + ATP <=> L-Glutamyl-tRNA(Glu) + Diphosphate + AMP (R05578, EC 6.1.1.17). Catalysed by glutamyl-tRNA synthetase: PGUG_00414, PGUG_01899.
- GTP <=> 2,5-Diamino-6-(5-phospho-D-ribosylamino)pyrimidin-4(3H)-one. GTP + 4 H2O <=> Formate + 2,5-Diamino-6-(5-phospho-D-ribosylamino)pyrimidin-4(3H)-one + 2 Orthophosphate (R00425, EC 3.5.4.25). Catalysed by GTP cyclohydrolase II: PGUG_04027.
- D-Ribulose 5-phosphate <=> L-3,4-Dihydroxybutan-2-one 4-phosphate. D-Ribulose 5-phosphate <=> L-3,4-Dihydroxybutan-2-one 4-phosphate + Formate (R07281, EC 4.1.99.12). Catalysed by 3,4-dihydroxy 2-butanone 4-phosphate synthase: PGUG_02742.
- 6,7-Dimethyl-8-(D-ribityl)lumazine <=> Riboflavin. 2 6,7-Dimethyl-8-(D-ribityl)lumazine <=> Riboflavin + 5-Amino-6-(1-D-ribitylamino)uracil (R00066, EC 2.5.1.9). Catalysed by riboflavin synthase: PGUG_00506.
- Riboflavin <=> FMN. ATP + Riboflavin <=> ADP + FMN (R00549, EC 2.7.1.26). Catalysed by riboflavin kinase: PGUG_00284.
- FMN <=> FAD. ATP + FMN <=> Diphosphate + FAD (R00161, EC 2.7.7.2). Catalysed by FAD synthetase: PGUG_03322.
- 4-Hydroxybenzoate + all-trans-Polyprenyl diphosphate <=> 4-Hydroxy-3-polyprenylbenzoate. all-trans-Polyprenyl diphosphate + 4-Hydroxybenzoate <=> 4-Hydroxy-3-polyprenylbenzoate + Diphosphate (R05000, EC 2.5.1.39). Catalysed by 4-hydroxybenzoate polyprenyltransferase: PGUG_01116.
- 2-Methoxy-6-all-trans-polyprenyl-1,4-benzoquinol <=> 5-Methoxy-2-methyl-3-(all-trans-polyprenyl)benzene-1,4-diol. S-Adenosyl-L-methionine + 2-Methoxy-6-all-trans-polyprenyl-1,4-benzoquinol <=> S-Adenosyl-L-homocysteine + 5-Methoxy-2-methyl-3-(all-trans-polyprenyl)benzene-1,4-diol (R09737, EC 2.1.1.201). Catalysed by 2-methoxy-6-polyprenyl-1,4-benzoquinol methylase: PGUG_00715.
- 5-Methoxy-2-methyl-3-(all-trans-polyprenyl)benzene-1,4-diol <=> 3-Demethylubiquinol. 5-Methoxy-2-methyl-3-(all-trans-polyprenyl)benzene-1,4-diol + Reduced acceptor + Oxygen <=> 3-Demethylubiquinol + Acceptor + H2O (R12067, EC 1.14.99.60). Catalysed by 3-demethoxyubiquinol 3-hydroxylase: PGUG_00842.
- D-Fructose 6-phosphate <=> D-Mannose 6-phosphate. D-Mannose 6-phosphate <=> D-Fructose 6-phosphate (R00772, EC 5.3.1.8). Catalysed by mannose-6-phosphate isomerase: PGUG_02134.
- D-Mannose 6-phosphate <=> D-Mannose 1-phosphate (R01818, EC 5.4.2.8). Catalysed by phosphomannomutase: PGUG_01172.
- D-Mannose 1-phosphate <=> GDP-mannose. GTP + D-Mannose 1-phosphate <=> Diphosphate + GDP-mannose (R00885, EC 2.7.7.13). Catalysed by mannose-1-phosphate guanylyltransferase: PGUG_03970.
- Uroporphyrinogen III <=> Precorrin 2. 2 S-Adenosyl-L-methionine + Uroporphyrinogen III <=> 2 S-Adenosyl-L-homocysteine + Precorrin 2 (R03194, EC 2.1.1.107). Catalysed by uroporphyrin-III C-methyltransferase: PGUG_05535.
- L-Methionine <=> S-Adenosyl-L-methionine. Orthophosphate + Diphosphate + S-Adenosyl-L-methionine <=> ATP + L-Methionine + H2O (R00177, EC 2.5.1.6). Catalysed by S-adenosylmethionine synthetase: PGUG_03301.
- L-Aspartate 4-semialdehyde <=> (2S,4S)-4-Hydroxy-2,3,4,5-tetrahydrodipicolinate. L-Aspartate 4-semialdehyde + Pyruvate <=> (2S,4S)-4-Hydroxy-2,3,4,5-tetrahydrodipicolinate + H2O (R10147, EC 4.3.3.7). Catalysed by 4-hydroxy-tetrahydrodipicolinate synthase: PGUG_05140.
- Amylose <=> Starch (R02110, EC 2.4.1.18). Catalysed by 1,4-alpha-glucan branching enzyme: PGUG_00035.
- dTDP-glucose <=> dTDP-4-oxo-6-deoxy-D-glucose. dTDP-glucose <=> dTDP-4-oxo-6-deoxy-D-glucose + H2O (R06513, EC 4.2.1.46). Catalysed by dTDP-glucose 4,6-dehydratase: PGUG_05865.
- O-Acetyl-L-serine + Hydrogen sulfide <=> L-Cysteine. O-Acetyl-L-serine + Hydrogen sulfide <=> L-Cysteine + Acetate (R00897, EC 2.5.1.47). Catalysed by cysteine synthase: PGUG_03168, PGUG_04175; O-acetylhomoserine/O-acetylserine sulfhydrylase: PGUG_01379.
- trans,trans-Farnesyl diphosphate <=> ditrans,polycis-Polyprenyl diphosphate. trans,trans-Farnesyl diphosphate + n Isopentenyl diphosphate <=> ditrans,polycis-Polyprenyl diphosphate + n Diphosphate (R05556, EC 2.5.1.87). Catalysed by ditrans,polycis-polyprenyl diphosphate synthase: PGUG_00513, PGUG_02757; dehydrodolichyl diphosphate syntase complex subunit NUS1: PGUG_01831.
- trans,trans-Farnesyl diphosphate <=> all-trans-Hexaprenyl diphosphate. trans,trans-Farnesyl diphosphate + 3 Isopentenyl diphosphate <=> all-trans-Hexaprenyl diphosphate + 3 Diphosphate (R09245, EC 2.5.1.83). Catalysed by hexaprenyl diphosphate synthase: PGUG_02562.
- trans,trans-Farnesyl diphosphate <=> S-Farnesyl protein. trans,trans-Farnesyl diphosphate + Protein-cysteine <=> S-Farnesyl protein + Diphosphate (R09844, EC 2.5.1.58). Catalysed by protein farnesyltransferase subunit beta: PGUG_04528; protein farnesyltransferase/geranylgeranyltransferase type-1 subunit alpha: PGUG_04045.
- S-Farnesyl protein <=> Protein C-terminal S-farnesyl-L-cysteine. S-Farnesyl protein + H2O <=> Protein C-terminal S-farnesyl-L-cysteine + Peptide (R09845, EC 3.4.24.84). Catalysed by STE24 endopeptidase: PGUG_01385; intramembrane prenyl-peptidase: PGUG_01421.
- Protein C-terminal S-farnesyl-L-cysteine <=> Protein C-terminal S-farnesyl-L-cysteine methyl ester. S-Adenosyl-L-methionine + Protein C-terminal S-farnesyl-L-cysteine <=> S-Adenosyl-L-homocysteine + Protein C-terminal S-farnesyl-L-cysteine methyl ester (R04496, EC 2.1.1.100). Catalysed by protein-S-isoprenylcysteine O-methyltransferase: PGUG_02926, PGUG_02927.
- Lanosterol <=> 4,4-Dimethyl-5alpha-cholesta-8,14,24-trien-3beta-ol. Lanosterol + 6 Reduced ferredoxin + 6 H+ + 3 Oxygen <=> 4,4-Dimethyl-5alpha-cholesta-8,14,24-trien-3beta-ol + Formate + 6 Oxidized ferredoxin + 4 H2O (R12323, EC 1.14.15.36). Catalysed by sterol 14alpha-demethylase: PGUG_03415.
- Acyl-carrier protein + Malonyl-CoA <=> Malonyl-[acyl-carrier protein]. Malonyl-CoA + Acyl-carrier protein <=> CoA + Malonyl-[acyl-carrier protein] (R01626, EC 2.3.1.39). Catalysed by [acyl-carrier-protein] S-malonyltransferase: PGUG_04086.
- Acetyl-CoA <=> Malonyl-CoA. ATP + Acetyl-CoA + HCO3- <=> ADP + Orthophosphate + Malonyl-CoA (R00742, EC 6.4.1.2). Catalysed by acetyl-CoA carboxylase / biotin carboxylase 1: PGUG_00805.
- Acetaldehyde <=> Acetate. Acetaldehyde + NAD+ + H2O <=> Acetate + NADH + H+ (R00710, EC 1.2.1.3). Catalysed by aldehyde dehydrogenase (NAD+): PGUG_00081, PGUG_02417, PGUG_02735, PGUG_02904, PGUG_03008, PGUG_04505, PGUG_05452.
- Acetate <=> Acetyl-CoA. ATP + Acetate + CoA <=> AMP + Diphosphate + Acetyl-CoA (R00235, EC 6.2.1.1). Catalysed by acetyl-CoA synthetase: PGUG_04813, PGUG_05561.
- Propanoyl-CoA + Acetyl-CoA <=> 2-Methylacetoacetyl-CoA. Propanoyl-CoA + Acetyl-CoA <=> CoA + 2-Methylacetoacetyl-CoA (R00927, EC 2.3.1.16). Catalysed by acetyl-CoA acyltransferase 1: PGUG_01256, PGUG_01298.
- cis-beta-D-Glucosyl-2-hydroxycinnamate <=> cis-2-Hydroxycinnamate. cis-beta-D-Glucosyl-2-hydroxycinnamate + H2O <=> cis-2-Hydroxycinnamate + D-Glucose (R04998, EC 3.2.1.21). Catalysed by beta-glucosidase: PGUG_00115, PGUG_00117, PGUG_02293, PGUG_02874, PGUG_03916.
- Very-long-chain acyl-CoA + Malonyl-CoA <=> Very-long-chain 3-oxoacyl-CoA. Very-long-chain acyl-CoA + Malonyl-CoA <=> Very-long-chain 3-oxoacyl-CoA + CO2 + CoA (R10825, EC 2.3.1.199). Catalysed by fatty acid elongase 2: PGUG_02768; fatty acid elongase 3: PGUG_02923.
- Malonyl-CoA <=> Dodecanoyl-[acyl-carrier protein]. Malonyl-CoA + Acetyl-CoA <=> Dodecanoyl-[acyl-carrier protein] (R11671). Catalysed by 3-oxoacyl-[acyl-carrier protein] reductase: PGUG_03250; [acyl-carrier-protein] S-malonyltransferase: PGUG_04086.
- 4-Hydroxybenzoate + all-trans-Nonaprenyl diphosphate <=> 3-Nonaprenyl-4-hydroxybenzoate. all-trans-Nonaprenyl diphosphate + 4-Hydroxybenzoate <=> Diphosphate + 3-Nonaprenyl-4-hydroxybenzoate (R07273, EC 2.5.1.39). Catalysed by 4-hydroxybenzoate polyprenyltransferase: PGUG_01116.
- L-Phenylalanine <=> Phenylpyruvate. L-Phenylalanine + Pyruvate <=> Phenylpyruvate + L-Alanine (R00692, EC 2.6.1.58). Catalysed by aromatic amino acid aminotransferase II: PGUG_05380.
- L-Aspartate <=> Oxaloacetate. L-Aspartate + 2-Oxoglutarate <=> Oxaloacetate + L-Glutamate (R00355, EC 2.6.1.1). Catalysed by aspartate aminotransferase, cytoplasmic: PGUG_02577, PGUG_03485; aspartate aminotransferase, mitochondrial: PGUG_05294.
- Oxaloacetate <=> Phosphoenolpyruvate. ATP + Oxaloacetate <=> ADP + Phosphoenolpyruvate + CO2 (R00341, EC 4.1.1.49). Catalysed by phosphoenolpyruvate carboxykinase (ATP): PGUG_01239.
- Pyruvate <=> Phosphoenolpyruvate. ATP + Pyruvate <=> ADP + Phosphoenolpyruvate (R00200, EC 2.7.1.40). Catalysed by pyruvate kinase: PGUG_00716.
- Pyruvate <=> Acetyl-CoA. Pyruvate + CoA + NAD+ <=> Acetyl-CoA + CO2 + NADH + H+ (R00209, EC 1.2.1.104). Catalysed by pyruvate dehydrogenase E1 component subunit alpha: PGUG_04335; pyruvate dehydrogenase E1 component subunit beta: PGUG_03763; dihydrolipoyl dehydrogenase: PGUG_01180; pyruvate dehydrogenase E2 component (dihydrolipoyllysine-residue acetyltransferase): PGUG_00150.
- Dopamine <=> 3,4-Dihydroxyphenylacetaldehyde. Dopamine + H2O + Oxygen <=> 3,4-Dihydroxyphenylacetaldehyde + Ammonia + Hydrogen peroxide (R04300, EC 1.4.3.21). Catalysed by primary-amine oxidase: PGUG_00111, PGUG_02914.
- L-Tyrosine <=> 3-(4-Hydroxyphenyl)pyruvate. L-Tyrosine + 2-Oxoglutarate <=> 3-(4-Hydroxyphenyl)pyruvate + L-Glutamate (R00734, EC 2.6.1.1, 2.6.1.5, 2.6.1.57, 2.6.1.9). Catalysed by histidinol-phosphate aminotransferase: PGUG_01364; aromatic amino acid aminotransferase I / 2-aminoadipate transaminase: PGUG_02078, PGUG_04621; aromatic amino acid aminotransferase II: PGUG_05380; aspartate aminotransferase, cytoplasmic: PGUG_02577, PGUG_03485; aspartate aminotransferase, mitochondrial: PGUG_05294.
- L-Tyrosine <=> 3-(4-Hydroxyphenyl)pyruvate. L-Tyrosine + Pyruvate <=> 3-(4-Hydroxyphenyl)pyruvate + L-Alanine (R09254, EC 2.6.1.58). Catalysed by aromatic amino acid aminotransferase II: PGUG_05380.
- Geranylgeranyl diphosphate <=> all-trans-Hexaprenyl diphosphate. Geranylgeranyl diphosphate + 2 Isopentenyl diphosphate <=> all-trans-Hexaprenyl diphosphate + 2 Diphosphate (R09246, EC 2.5.1.82). Catalysed by hexaprenyl diphosphate synthase: PGUG_02562.
- Dimethylallyl diphosphate <=> tRNA containing 6-isopentenyladenosine. Dimethylallyl diphosphate + tRNA adenine <=> Diphosphate + tRNA containing 6-isopentenyladenosine (R01122, EC 2.5.1.75). Catalysed by tRNA dimethylallyltransferase: PGUG_01834.
- Menaquinone <=> Menaquinol. Menaquinone + H+ + NADH <=> Menaquinol + NAD+ (R02964, EC 1.6.5.2). Catalysed by NAD(P)H dehydrogenase (quinone): PGUG_04221, PGUG_04222, PGUG_05135.
- Phylloquinol <=> Phylloquinone. Phylloquinone + NADH + H+ <=> Phylloquinol + NAD+ (R03816, EC 1.6.5.2). Catalysed by NAD(P)H dehydrogenase (quinone): PGUG_04221, PGUG_04222, PGUG_05135.
- 2-Oxoglutarate <=> (R)-2-Hydroxybutane-1,2,4-tricarboxylate. Acetyl-CoA + H2O + 2-Oxoglutarate <=> (R)-2-Hydroxybutane-1,2,4-tricarboxylate + CoA (R00271, EC 2.3.3.14). Catalysed by homocitrate synthase: PGUG_01126, PGUG_01480.
- (R)-2-Hydroxybutane-1,2,4-tricarboxylate <=> (Z)-But-1-ene-1,2,4-tricarboxylate. (R)-2-Hydroxybutane-1,2,4-tricarboxylate <=> (Z)-But-1-ene-1,2,4-tricarboxylate + H2O (R03444, EC 4.2.1.-). Catalysed by homoaconitase: PGUG_01622.
- 2-Oxoglutarate <=> Succinyl-CoA. 2-Oxoglutarate + CoA + NAD+ <=> Succinyl-CoA + CO2 + NADH + H+ (R08549, EC 1.2.1.105). Catalysed by 2-oxoglutarate dehydrogenase E1 component: PGUG_03460; dihydrolipoyl dehydrogenase: PGUG_01180; 2-oxoglutarate dehydrogenase E2 component (dihydrolipoamide succinyltransferase): PGUG_03476.
- L-Glutamate <=> L-Glutamyl 5-phosphate. ATP + L-Glutamate <=> ADP + L-Glutamyl 5-phosphate (R00239, EC 2.7.2.11). Catalysed by glutamate 5-kinase: PGUG_01119.
- L-Glutamate <=> N-Acetyl-L-glutamate. Acetyl-CoA + L-Glutamate <=> CoA + N-Acetyl-L-glutamate (R00259, EC 2.3.1.1). Catalysed by amino-acid N-acetyltransferase: PGUG_00193; glutamate N-acetyltransferase / amino-acid N-acetyltransferase: PGUG_00255.
- N-Acetyl-L-glutamate <=> N-Acetyl-L-glutamate 5-phosphate. ATP + N-Acetyl-L-glutamate <=> ADP + N-Acetyl-L-glutamate 5-phosphate (R02649, EC 2.7.2.8). Catalysed by N-acetyl-gamma-glutamyl-phosphate reductase / acetylglutamate kinase: PGUG_01843.
- Uroporphyrinogen I <=> Coproporphyrinogen I. Uroporphyrinogen I <=> Coproporphyrinogen I + 4 CO2 (R04972, EC 4.1.1.37). Catalysed by uroporphyrinogen decarboxylase: PGUG_01390.
- Coproporphyrinogen III <=> Coproporphyrin III. Coproporphyrinogen III + 3 Oxygen <=> Coproporphyrin III + 3 Hydrogen peroxide (R04178, EC 1.3.3.15). Catalysed by protoporphyrinogen/coproporphyrinogen III oxidase: PGUG_01710.
- Heme <=> Heme O. Heme + H2O + trans,trans-Farnesyl diphosphate <=> Heme O + Diphosphate (R07411, EC 2.5.1.141). Catalysed by heme o synthase: PGUG_02600.
- Heme O <=> Heme A. Heme O + H2O + 2 Acceptor <=> Heme A + 2 Reduced acceptor (R07412, EC 1.17.99.9). Catalysed by heme a synthase: PGUG_03805.
- 3-Phospho-D-glycerate <=> 3-Phospho-D-glyceroyl phosphate. ATP + 3-Phospho-D-glycerate <=> ADP + 3-Phospho-D-glyceroyl phosphate (R01512, EC 2.7.2.3). Catalysed by phosphoglycerate kinase: PGUG_03808.
- 3-Phospho-D-glycerate <=> 3-Phosphonooxypyruvate. 3-Phospho-D-glycerate + NAD+ <=> 3-Phosphonooxypyruvate + NADH + H+ (R01513, EC 1.1.1.95). Catalysed by D-3-phosphoglycerate dehydrogenase / 2-oxoglutarate reductase: PGUG_01716.
- L-Serine <=> Pyruvate. L-Serine <=> Pyruvate + Ammonia (R00220, EC 4.3.1.17, 4.3.1.19). Catalysed by threonine dehydratase: PGUG_02270; L-serine/L-threonine ammonia-lyase: PGUG_04906, PGUG_04966.
- L-Serine <=> O-Phospho-L-serine. O-Phospho-L-serine + H2O <=> L-Serine + Orthophosphate (R00582, EC 3.1.3.3). Catalysed by phosphoserine phosphatase: PGUG_03003.
- O-Phospho-L-serine <=> 3-Phosphonooxypyruvate. O-Phospho-L-serine + 2-Oxoglutarate <=> 3-Phosphonooxypyruvate + L-Glutamate (R04173, EC 2.6.1.52). Catalysed by phosphoserine aminotransferase: PGUG_02272.
- L-Serine <=> L-Cysteine. L-Serine + Hydrogen sulfide <=> L-Cysteine + H2O (R00891, EC 4.2.1.22). Catalysed by cystathionine beta-synthase: PGUG_01035.
- L-Serine <=> L-Cystathionine. L-Serine + L-Homocysteine <=> L-Cystathionine + H2O (R01290, EC 4.2.1.22). Catalysed by cystathionine beta-synthase: PGUG_01035.
- L-Cystathionine <=> L-Cysteine. L-Cystathionine + H2O <=> L-Cysteine + Ammonia + 2-Oxobutanoate (R01001, EC 4.4.1.1). Catalysed by cystathionine gamma-lyase: PGUG_01002.
- L-Cystathionine <=> L-Homocysteine. L-Cystathionine + H2O <=> L-Homocysteine + Ammonia + Pyruvate (R01286, EC 4.4.1.13). Catalysed by cysteine-S-conjugate beta-lyase: PGUG_02075.
- 2-Oxo-5-methylthiopentanoic acid <=> Homomethionine. 2-Oxo-5-methylthiopentanoic acid + L-Amino acid <=> Homomethionine + 2-Oxo acid (R08622, EC 2.6.1.-). Catalysed by branched-chain amino acid aminotransferase: PGUG_02458.
- L-Homocysteine <=> L-Methionine. 5-Methyltetrahydropteroyltri-L-glutamate + L-Homocysteine <=> Tetrahydropteroyltri-L-glutamate + L-Methionine (R04405, EC 2.1.1.14). Catalysed by 5-methyltetrahydropteroyltriglutamate--homocysteine methyltransferase: PGUG_02101.
- L-Homocysteine <=> L-Methionine. S-Methyl-L-methionine + L-Homocysteine <=> 2 L-Methionine (R11063, EC 2.1.1.10). Catalysed by homocysteine S-methyltransferase: PGUG_00915.
- 2-Phospho-D-glycerate <=> Phosphoenolpyruvate. 2-Phospho-D-glycerate <=> Phosphoenolpyruvate + H2O (R00658, EC 4.2.1.11). Catalysed by enolase 1/2/3: PGUG_04391.
- 2-Phospho-D-glycerate <=> 3-Phospho-D-glycerate (R01518, EC 5.4.2.11). Catalysed by 2,3-bisphosphoglycerate-dependent phosphoglycerate mutase: PGUG_04807, PGUG_05024.
- Ammonia <=> L-Glutamine. L-Glutamine + H2O <=> L-Glutamate + Ammonia (R00256, EC 6.3.5.5). Catalysed by carbamoyl-phosphate synthase large subunit: PGUG_05303; carbamoyl-phosphate synthase small subunit: PGUG_05252; carbamoyl-phosphate synthase / aspartate carbamoyltransferase: PGUG_01980.
- L-Proline <=> (S)-1-Pyrroline-5-carboxylate. L-Proline + NAD+ <=> (S)-1-Pyrroline-5-carboxylate + NADH + H+ (R01248, EC 1.5.1.2). Catalysed by pyrroline-5-carboxylate reductase: PGUG_01382.
- L-Proline <=> (S)-1-Pyrroline-5-carboxylate. L-Proline + NADP+ <=> (S)-1-Pyrroline-5-carboxylate + NADPH + H+ (R01251, EC 1.5.1.2). Catalysed by pyrroline-5-carboxylate reductase: PGUG_01382.
- L-Proline <=> (S)-1-Pyrroline-5-carboxylate. L-Proline + Quinone <=> (S)-1-Pyrroline-5-carboxylate + Hydroquinone (R01253, EC 1.5.5.2). Catalysed by proline dehydrogenase: PGUG_01270.
- ATP + Glycerol <=> ADP + sn-Glycerol 3-phosphate (R00847, EC 2.7.1.30). Catalysed by glycerol kinase: PGUG_01075.
- Links sn-Glycerol 3-phosphate and Glycerol. sn-Glycerol 3-phosphate + H2O <=> Glycerol + Orthophosphate (R00841, EC 3.1.3.21). Catalysed by glycerol-1-phosphatase: PGUG_02623.
- ATP + Glycerone <=> ADP + Glycerone phosphate (R01011, EC 2.7.1.29). Catalysed by triose/dihydroxyacetone kinase / FAD-AMP lyase (cyclizing): PGUG_00228.
- ADP <=> ATP. ATP + H2O <=> ADP + Orthophosphate (R00086, EC 3.6.1.5). Catalysed by Golgi apyrase: PGUG_00627, PGUG_01992.
- Links 1-Acylglycerol and Glycerol. 1-Acylglycerol + H2O <=> Glycerol + Fatty acid (R01351, EC 3.1.1.23). Catalysed by acylglycerol lipase: PGUG_05846.
- Links D-Glyceraldehyde and D-Glycerate. D-Glyceraldehyde + NAD+ + H2O <=> D-Glycerate + NADH + H+ (R01752, EC 1.2.1.3). Catalysed by aldehyde dehydrogenase (NAD+): PGUG_00081, PGUG_02417, PGUG_02735, PGUG_02904, PGUG_03008, PGUG_04505, PGUG_05452.
- Links Glycerol and Glycerone. Glycerol + NADP+ <=> Glycerone + NADPH + H+ (R01039, EC 1.1.1.156). Catalysed by glycerol 2-dehydrogenase (NADP+): PGUG_00216.
- Links Triacylglycerol and 1,2-Diacyl-sn-glycerol. Triacylglycerol + H2O <=> 1,2-Diacyl-sn-glycerol + Fatty acid (R02250, EC 3.1.1.3). Catalysed by triacylglycerol lipase: PGUG_05651; TAG lipase / steryl ester hydrolase / phospholipase A2 / LPA acyltransferase: PGUG_02614; TAG lipase / lysophosphatidylethanolamine acyltransferase: PGUG_02497; lipase ATG15: PGUG_00895.
- 1,2-Diacyl-sn-glycerol <=> Phosphatidate. Phosphatidate + H2O <=> 1,2-Diacyl-sn-glycerol + Orthophosphate (R02239, EC 3.1.3.4). Catalysed by phosphatidate phosphatase LPIN: PGUG_04971; diacylglycerol diphosphate phosphatase / phosphatidate phosphatase: PGUG_01647, PGUG_03300, PGUG_03314, PGUG_04188.
- CDP-diacylglycerol <=> Phosphatidylserine. CDP-diacylglycerol + L-Serine <=> CMP + Phosphatidylserine (R01800, EC 2.7.8.8). Catalysed by CDP-diacylglycerol---serine O-phosphatidyltransferase: PGUG_02313.
- Phosphatidylserine <=> Phosphatidylethanolamine. Phosphatidylserine <=> Phosphatidylethanolamine + CO2 (R02055, EC 4.1.1.65). Catalysed by phosphatidylserine decarboxylase: PGUG_03044, PGUG_04731.
- Phosphatidylethanolamine <=> Phosphatidate. Phosphatidylethanolamine + H2O <=> Ethanolamine + Phosphatidate (R02051, EC 3.1.4.4). Catalysed by phospholipase D1/2: PGUG_05838.
- Phosphatidylcholine <=> Phosphatidate. Phosphatidylcholine + H2O <=> Phosphatidate + Choline (R01310, EC 3.1.4.4). Catalysed by phospholipase D1/2: PGUG_05838.
- Phosphatidate <=> 1-Acyl-sn-glycerol 3-phosphate. Phosphatidate + CoA <=> 1-Acyl-sn-glycerol 3-phosphate + Acyl-CoA (R02241, EC 2.3.1.51). Catalysed by lysophosphatidate acyltransferase: PGUG_04658; lysophospholipid acyltransferase: PGUG_00429; TAG lipase / steryl ester hydrolase / phospholipase A2 / LPA acyltransferase: PGUG_02614; 1-acylglycerol-3-phosphate O-acyltransferase: PGUG_00618.
- Links 1,2-Diacyl-sn-glycerol and Triacylglycerol. Phospholipid + 1,2-Diacyl-sn-glycerol <=> Lysophospholipid + Triacylglycerol (R05333, EC 2.3.1.158). Catalysed by phospholipid:diacylglycerol acyltransferase: PGUG_04692.
- 1,2-Diacyl-sn-glycerol <=> Phosphatidate. CTP + 1,2-Diacyl-sn-glycerol <=> CDP + Phosphatidate (R09944, EC 2.7.1.174). Catalysed by diacylglycerol kinase (CTP): PGUG_05218.
- Phosphatidylcholine <=> (9Z,12Z,15Z)-Octadecatrienoic acid. Phosphatidylcholine + H2O <=> 1-Acyl-sn-glycero-3-phosphocholine + (9Z,12Z,15Z)-Octadecatrienoic acid (R07859, EC 3.1.1.4). Catalysed by TAG lipase / steryl ester hydrolase / phospholipase A2 / LPA acyltransferase: PGUG_02614.
- Phosphatidylethanolamine <=> Phosphatidyl-N-methylethanolamine. S-Adenosyl-L-methionine + Phosphatidylethanolamine <=> S-Adenosyl-L-homocysteine + Phosphatidyl-N-methylethanolamine (R02056, EC 2.1.1.17). Catalysed by phosphatidylethanolamine/phosphatidyl-N-methylethanolamine N-methyltransferase: PGUG_04238; phosphatidylethanolamine N-methyltransferase: PGUG_04030.
- Phosphatidyl-N-methylethanolamine <=> Phosphatidyl-N-dimethylethanolamine. S-Adenosyl-L-methionine + Phosphatidyl-N-methylethanolamine <=> S-Adenosyl-L-homocysteine + Phosphatidyl-N-dimethylethanolamine (R03424, EC 2.1.1.71). Catalysed by phosphatidylethanolamine/phosphatidyl-N-methylethanolamine N-methyltransferase: PGUG_04238.
- Phosphatidyl-N-dimethylethanolamine <=> Phosphatidylcholine. S-Adenosyl-L-methionine + Phosphatidyl-N-dimethylethanolamine <=> S-Adenosyl-L-homocysteine + Phosphatidylcholine (R01320, EC 2.1.1.71). Catalysed by phosphatidylethanolamine/phosphatidyl-N-methylethanolamine N-methyltransferase: PGUG_04238.
- Phosphatidylethanolamine <=> 1,2-Diacyl-sn-glycerol. CDP-ethanolamine + 1,2-Diacyl-sn-glycerol <=> CMP + Phosphatidylethanolamine (R02057, EC 2.7.8.1). Catalysed by ethanolaminephosphotransferase: PGUG_00786.
- ADP <=> ATP. ATP + NDP <=> ADP + Nucleoside triphosphate (R00331, EC 2.7.4.6). Catalysed by nucleoside-diphosphate kinase: PGUG_00918.
- L-Ornithine <=> L-Glutamate 5-semialdehyde. L-Ornithine + 2-Oxoglutarate <=> L-Glutamate 5-semialdehyde + L-Glutamate (R00667, EC 2.6.1.13). Catalysed by ornithine--oxo-acid transaminase: PGUG_01375.
- L-Glutamate 5-semialdehyde <=> L-Glutamyl 5-phosphate. L-Glutamate 5-semialdehyde + Orthophosphate + NADP+ <=> L-Glutamyl 5-phosphate + NADPH + H+ (R03313, EC 1.2.1.41). Catalysed by glutamate-5-semialdehyde dehydrogenase: PGUG_02249.
- N-Acetyl-L-glutamate 5-semialdehyde <=> N-Acetyl-L-glutamate 5-phosphate. N-Acetyl-L-glutamate 5-semialdehyde + Orthophosphate + NADP+ <=> N-Acetyl-L-glutamate 5-phosphate + NADPH + H+ (R03443, EC 1.2.1.38). Catalysed by N-acetyl-gamma-glutamyl-phosphate reductase / acetylglutamate kinase: PGUG_01843.
- L-Ornithine <=> Putrescine. L-Ornithine <=> Putrescine + CO2 (R00670, EC 4.1.1.17). Catalysed by ornithine decarboxylase: PGUG_04702.
- N-Methylputrescine <=> 1-Methylpyrrolinium. N-Methylputrescine + Oxygen + H+ <=> 1-Methylpyrrolinium + Hydrogen peroxide + Ammonia (R04027, EC 1.4.3.21). Catalysed by primary-amine oxidase: PGUG_00111, PGUG_02914.
- S-Adenosylmethioninamine + Putrescine <=> Spermidine. S-Adenosylmethioninamine + Putrescine <=> 5'-Methylthioadenosine + Spermidine (R01920, EC 2.5.1.16). Catalysed by spermidine synthase: PGUG_05047.
- sn-Glycerol 3-phosphate <=> Glycerone phosphate. sn-Glycerol 3-phosphate + NAD+ <=> Glycerone phosphate + NADH + H+ (R00842, EC 1.1.1.8). Catalysed by glycerol-3-phosphate dehydrogenase (NAD+): PGUG_01519, PGUG_05498.
- sn-Glycerol 3-phosphate <=> Glycerone phosphate. sn-Glycerol 3-phosphate + FAD <=> Glycerone phosphate + FADH2 (R00848, EC 1.1.5.3). Catalysed by glycerol-3-phosphate dehydrogenase: PGUG_05479.
- sn-Glycerol 3-phosphate <=> 1-Acyl-sn-glycerol 3-phosphate. sn-Glycerol 3-phosphate + Acyl-CoA <=> 1-Acyl-sn-glycerol 3-phosphate + CoA (R00851, EC 2.3.1.15). Catalysed by glycerol-3-phosphate O-acyltransferase / dihydroxyacetone phosphate acyltransferase: PGUG_03525, PGUG_05538.
- D-Ribulose 5-phosphate <=> D-Xylulose 5-phosphate (R01529, EC 5.1.3.1). Catalysed by ribulose-phosphate 3-epimerase: PGUG_00951.
